Pathway: Sphingolipid metabolism - Aeromonas hydrophila AH10
KEGG pathway ahi00600
Organism: Aeromonas hydrophila AH10 (Prokaryotes > Bacteria > other Gammaproteobacteria > Aeromonas)
Genes are placed on KEGG's reference pathway by orthology. The organism may not use every step.
Class: Metabolism > Lipid metabolism

Reactions:
  Digalactosylceramide => Galactosylceramide. Digalactosylceramide + H2O <=> Galactosylceramide + D-Galactose (R04019, EC 3.2.1.22). Catalysed by alpha-galactosidase: VU14_12740.
  Lactosylceramide => Glucosylceramide. Lactosylceramide + H2O <=> Glucosylceramide + D-Galactose (R03355, EC 3.2.1.23). Catalysed by beta-galactosidase: lacZ (VU14_01165).
  Gangliotriaosylceramide-II3 sulfate => Lactosylceramide sulfate. Gangliotriaosylceramide-II3 sulfate + H2O <=> Lactosylceramide sulfate + N-Acetyl-D-galactosamine (R12963, EC 3.2.1.52). Catalysed by hexosaminidase: VU14_06165, VU14_14920.
  Globoside => alpha-D-Galactosyl-(1->4)-beta-D-galactosyl-(1->4)-beta-D-glucosyl-(1<->1)-ceramide. alpha-D-Galactosyl-(1->4)-beta-D-galactosyl-(1->4)-beta-D-glucosyl-(1<->1)-ceramide + N-Acetyl-D-galactosamine <=> Globoside + H2O (R04184, EC 3.2.1.52). Catalysed by hexosaminidase: VU14_06165, VU14_14920.
  alpha-D-Galactosyl-(1->4)-beta-D-galactosyl-(1->4)-beta-D-glucosyl-(1<->1)-ceramide => Lactosylceramide. alpha-D-Galactosyl-(1->4)-beta-D-galactosyl-(1->4)-beta-D-glucosyl-(1<->1)-ceramide + H2O <=> D-Galactose + Lactosylceramide (R03618, EC 3.2.1.22). Catalysed by alpha-galactosidase: VU14_12740.
  N-Acetyl-D-galactosaminyl-(N-acetylneuraminyl)-D-galactosyl-D-glucosylceramide => GM3. N-Acetyl-D-galactosaminyl-(N-acetylneuraminyl)-D-galactosyl-D-glucosylceramide + H2O <=> GM3 + N-Acetyl-D-galactosamine (R04586, EC 3.2.1.52). Catalysed by hexosaminidase: VU14_06165, VU14_14920.
  GA2 => Lactosylceramide. GA2 + H2O <=> Lactosylceramide + N-Acetyl-D-galactosamine (R03492, EC 3.2.1.52). Catalysed by hexosaminidase: VU14_06165, VU14_14920.
